Pathway: Biosynthesis of nucleotide sugars - Bacillus paralicheniformis
KEGG pathway blh01250
Organism: Bacillus paralicheniformis (Prokaryotes > Bacteria > Bacilli > Bacillus)
Projected from a reference pathway through KEGG orthologs, so not all of it need apply to this organism.
Class: Pathway map

UDP-MurNAc biosynthesis, Fru-6P => UDP-MurNAc (module M00995, complete in this genome)
1) D-Fructose 6-phosphate => D-Glucosamine 6-phosphate. L-Glutamine + D-Fructose 6-phosphate <=> L-Glutamate + D-Glucosamine 6-phosphate (R00768, EC 2.6.1.16). Catalysed by glutamine---fructose-6-phosphate transaminase (isomerizing): glmS (BaLi_c02250).
2) D-Glucosamine 6-phosphate => alpha-D-Glucosamine 1-phosphate. alpha-D-Glucosamine 1-phosphate <=> D-Glucosamine 6-phosphate (R02060, EC 5.4.2.10). Catalysed by phosphoglucosamine mutase: glmM (BaLi_c02240).
3) alpha-D-Glucosamine 1-phosphate => N-Acetyl-alpha-D-glucosamine 1-phosphate. Acetyl-CoA + alpha-D-Glucosamine 1-phosphate <=> CoA + N-Acetyl-alpha-D-glucosamine 1-phosphate (R05332, EC 2.3.1.157). Catalysed by bifunctional UDP-N-acetylglucosamine pyrophosphorylase / glucosamine-1-phosphate N-acetyltransferase: glmU (BaLi_c00650).
4) N-Acetyl-alpha-D-glucosamine 1-phosphate => UDP-N-acetyl-alpha-D-glucosamine. UTP + N-Acetyl-alpha-D-glucosamine 1-phosphate <=> Diphosphate + UDP-N-acetyl-alpha-D-glucosamine (R00416, EC 2.7.7.23). Catalysed by bifunctional UDP-N-acetylglucosamine pyrophosphorylase / glucosamine-1-phosphate N-acetyltransferase: glmU.
5) UDP-N-acetyl-alpha-D-glucosamine => UDP-N-acetyl-3-(1-carboxyvinyl)-D-glucosamine. Phosphoenolpyruvate + UDP-N-acetyl-alpha-D-glucosamine <=> UDP-N-acetyl-3-(1-carboxyvinyl)-D-glucosamine + Orthophosphate (R00660, EC 2.5.1.7). Catalysed by UDP-N-acetylglucosamine 1-carboxyvinyltransferase: murAA (BaLi_c39370), murA (BaLi_c39740).
6) UDP-N-acetyl-3-(1-carboxyvinyl)-D-glucosamine => UDP-N-acetylmuramate. UDP-N-acetylmuramate + NAD+ <=> UDP-N-acetyl-3-(1-carboxyvinyl)-D-glucosamine + NADH + H+ (R03191, EC 1.3.1.98). Catalysed by UDP-N-acetylmuramate dehydrogenase: murB (BaLi_c17740). Alternatively: UDP-N-acetylmuramate + NADP+ <=> UDP-N-acetyl-3-(1-carboxyvinyl)-D-glucosamine + NADPH + H+ (R03192, EC 1.3.1.98). Catalysed by UDP-N-acetylmuramate dehydrogenase: murB.

UDP-Glc biosynthesis, Glc => UDP-Glc (module M00549, complete in this genome)
1) alpha-D-Glucose => alpha-D-Glucose 6-phosphate. ATP + alpha-D-Glucose <=> ADP + alpha-D-Glucose 6-phosphate (R01786, EC 2.7.1.2). Catalysed by glucokinase: glcK (BaLi_c27420).
2) alpha-D-Glucose 6-phosphate => D-Glucose 1-phosphate. D-Glucose 1-phosphate <=> alpha-D-Glucose 6-phosphate (R00959, EC 5.4.2.2). Catalysed by phosphoglucomutase: pgcA (BaLi_c11020).
3) D-Glucose 1-phosphate => UDP-glucose. UTP + D-Glucose 1-phosphate <=> Diphosphate + UDP-glucose (R00289, EC 2.7.7.9). Catalysed by UTP--glucose-1-phosphate uridylyltransferase: yngB (BaLi_c14170), gtaB (BaLi_c38150).

UDP-Gal biosynthesis, Gal => UDP-Gal (module M00554, complete in this genome)
1) alpha-D-Galactose => alpha-D-Galactose 1-phosphate. ATP + alpha-D-Galactose <=> ADP + alpha-D-Galactose 1-phosphate (R01092, EC 2.7.1.6). Catalysed by galactokinase: galK (BaLi_c42730).
2) alpha-D-Galactose 1-phosphate => UDP-alpha-D-galactose. UDP-glucose + alpha-D-Galactose 1-phosphate <=> D-Glucose 1-phosphate + UDP-alpha-D-galactose (R00955, EC 2.7.7.12). Catalysed by UDPglucose--hexose-1-phosphate uridylyltransferase: galT (BaLi_c42750).

Further reactions
  UDP-N-acetyl-alpha-D-glucosamine => UDP-N-acetyl-2-amino-2-deoxy-D-glucuronate. UDP-N-acetyl-alpha-D-glucosamine + 2 NAD+ + H2O <=> UDP-N-acetyl-2-amino-2-deoxy-D-glucuronate + 2 NADH + 2 H+ (R00421, EC 1.1.1.136). Catalysed by UDP-N-acetyl-D-glucosamine dehydrogenase: BaLi_c09140.
  UDP-N-acetyl-2-amino-2-deoxy-D-glucuronate => UDP-2-acetamido-2-deoxy-alpha-D-ribo-hex-3-uluronate. UDP-N-acetyl-2-amino-2-deoxy-D-glucuronate + NAD+ <=> UDP-2-acetamido-2-deoxy-alpha-D-ribo-hex-3-uluronate + NADH + H+ (R10140, EC 1.1.1.335). Catalysed by UDP-N-acetyl-2-amino-2-deoxyglucuronate dehydrogenase: yrbE (BaLi_c09130).
  D-Fructose 6-phosphate <=> D-Mannose 6-phosphate. D-Mannose 6-phosphate <=> D-Fructose 6-phosphate (R00772, EC 5.3.1.8). Catalysed by mannose-6-phosphate isomerase: manA (BaLi_c21730), pmi (BaLi_c38340).
  UDP-glucose => UDP-glucuronate. UDP-glucose + H2O + 2 NAD+ <=> UDP-glucuronate + 2 NADH + 2 H+ (R00286, EC 1.1.1.22). Catalysed by UDPglucose 6-dehydrogenase: tuaD (BaLi_c38030).
  UDP-N-acetyl-alpha-D-glucosamine <=> UDP-N-acetyl-D-mannosamine (R00420, EC 5.1.3.14). Catalysed by UDP-N-acetylglucosamine 2-epimerase (non-hydrolysing): mnaA (BaLi_c38140).
  UDP-glucose <=> UDP-alpha-D-galactose (R00291, EC 5.1.3.2). Catalysed by UDP-glucose 4-epimerase: BaLi_c14160, BaLi_c38020, galE1 (BaLi_c40550), galE2 (BaLi_c41820), galE3 (BaLi_c42740).
  D-Glucose 1-phosphate => ADP-glucose. ATP + D-Glucose 1-phosphate <=> Diphosphate + ADP-glucose (R00948, EC 2.7.7.27). Catalysed by glucose-1-phosphate adenylyltransferase: glgD (BaLi_c33020), glgC (BaLi_c33030).
  alpha-D-Glucose 6-phosphate <=> D-Fructose 6-phosphate (R13199, EC 5.3.1.9). Catalysed by glucose-6-phosphate isomerase: pgi (BaLi_c33940).
  D-Fructose => D-Fructose 6-phosphate. ATP + D-Fructose <=> ADP + D-Fructose 6-phosphate (R00760, EC 2.7.1.4). Catalysed by fructokinase: gmuE (BaLi_c35920).

Modules complete in this genome
  UDP-Glc biosynthesis, Glc => UDP-Glc (M00549)
  UDP-Gal biosynthesis, Gal => UDP-Gal (M00554)
  UDP-GlcNAc biosynthesis, prokaryotes, Fru-6P => UDP-GlcNAc (M00909)
  UDP-MurNAc biosynthesis, Fru-6P => UDP-MurNAc (M00995)
